Vitamin B6 metabolism - Janthinobacterium sp. LM6
KEGG pathway jal00750
Organism: Janthinobacterium sp. LM6 (Prokaryotes > Bacteria > Betaproteobacteria > Janthinobacterium)
Genes are placed on KEGG's reference pathway by orthology. The organism may not use every step.
Class: Metabolism > Metabolism of cofactors and vitamins

Pyridoxal phosphate biosynthesis, erythrose-4P => pyridoxal-P (module M00124, partly present)
1. D-Erythrose 4-phosphate <=> 4-Phospho-D-erythronate. Reaction R01825. No gene is listed for this step.
2. 4-Phospho-D-erythronate <=> 2-Oxo-3-hydroxy-4-phosphobutanoate. Reaction R04210. No gene is listed for this step.
3. 2-Oxo-3-hydroxy-4-phosphobutanoate <=> O-Phospho-4-hydroxy-L-threonine. O-Phospho-4-hydroxy-L-threonine + 2-Oxoglutarate <=> 2-Oxo-3-hydroxy-4-phosphobutanoate + L-Glutamate (R05085, EC 2.6.1.52). Catalysed by phosphoserine aminotransferase: BZG29_07660.
4. O-Phospho-4-hydroxy-L-threonine => 2-Amino-3-oxo-4-phosphonooxybutyrate. O-Phospho-4-hydroxy-L-threonine + NAD+ <=> 2-Amino-3-oxo-4-phosphonooxybutyrate + NADH + H+ (R05681, EC 1.1.1.262). Catalysed by 4-hydroxythreonine-4-phosphate dehydrogenase: BZG29_26950.
5. 2-Amino-3-oxo-4-phosphonooxybutyrate => 3-Amino-2-oxopropyl phosphate. 2-Amino-3-oxo-4-phosphonooxybutyrate <=> 3-Amino-2-oxopropyl phosphate + CO2 (R07406, EC 1.1.1.262). Catalysed by 4-hydroxythreonine-4-phosphate dehydrogenase: BZG29_26950.
6. 3-Amino-2-oxopropyl phosphate => Pyridoxine phosphate. 3-Amino-2-oxopropyl phosphate + 1-Deoxy-D-xylulose 5-phosphate <=> Pyridoxine phosphate + Orthophosphate + 2 H2O (R05838, EC 2.6.99.2). Catalysed by pyridoxine 5-phosphate synthase: BZG29_19885, BZG29_24320.
7. Pyridoxine phosphate => Pyridoxal phosphate. Reaction R00278. No gene is listed for this step.

Further reactions
- O-Phospho-4-hydroxy-L-threonine => 4-Hydroxy-L-threonine. O-Phospho-4-hydroxy-L-threonine + H2O <=> 4-Hydroxy-L-threonine + Orthophosphate (R05086, EC 4.2.3.1). Catalysed by threonine synthase: BZG29_14305.
